214675.23.man (O2U/Lepto-Gluc-Metab): Glycine, serine and threonine metabolism
Organism: an organism or community that the file does not name
19 reactions and 26 genes.
The model file names no subsystems; reactions are grouped by the subsystem or pathway that their identifiers have in BiGG, VMH, KEGG or MetaCyc, so a group may be only a fragment of its pathway.
The model names genes by KEGG entries, such as cthe:Chro_2389. These are probably homologs, not this organism's own genes.

1. Aminoacetone:Oxygen Oxidoreductase(Deaminating), EC 1.4.3.21, 1.4.3.4
   Aminoacetone + H2O + O2 => 2-Oxopropanal + NH3 + H2O2  (cytosol)
   Genes: cthe:Chro_2389 or grs:C7S20_17155

2. Homoserine Dehydrogenase, EC 1.1.1.3
   NAD + L-Homoserine <=> L-Aspartate4-semialdehyde + NADH + H+  (cytosol)
   Genes: lic:LIC_10571

3. Homoserine Dehydrogenase, EC 1.1.1.3
   NADP + L-Homoserine <=> NADPH + H+ + L-Aspartate4-semialdehyde  (cytosol)
   Genes: lic:LIC_10571

4. Aspartate-Semialdehyde Dehydrogenase, EC 1.2.1.11
   NADPH + H+ + 4-Phospho-L-aspartate <=> NADP + Phosphate + L-Aspartate4-semialdehyde  (cytosol)
   Genes: lil:LB_355 or kci:CKCE_0405

5. Aspartate Kinase, EC 2.7.2.4
   ATP + L-Aspartate <=> 4-Phospho-L-aspartate + ADP  (cytosol)
   Genes: lil:LA_0693

6. L-O-Phosphoserine phosphohydrolase, EC 3.1.3.3
   phosphoserine + H2O => Phosphate + L-Serine  (cytosol)
   Genes: lil:LA_2145

7. 5,10-Methylenetetrahydrofolate:glycine hydroxymethyltransferase, EC 2.1.2.1
   L-Serine + Tetrahydrofolate <=> Glycine + H2O + 5-10-Methylenetetrahydrofolate  (cytosol)
   Genes: lil:LA_1409

8. Glycine-Cleavage Complex (Lipoylprotein), Mitochondrial, EC 1.4.4.2
   Lipoylprotein + Glycine + H+ <=> S-Aminomethyldihydrolipoylprotein + CO2  (cytosol)
   Genes: lic:LIC_10309

9. S-Aminomethyldihydrolipoylprotein:(6S)-Tetrahydrofolate Aminomethyltransferase (Ammonia-Forming), EC 2.1.2.10
   Tetrahydrofolate + S-Aminomethyldihydrolipoylprotein <=> Dihydrolipolprotein + NH3 + 5-10-Methylenetetrahydrofolate  (cytosol)
   Genes: lic:LIC_10311

10. dihydrolipoylprotein:NAD+ oxidoreductase, EC 1.8.1.4
   NAD + Dihydrolipolprotein <=> NADH + H+ + Lipoylprotein  (cytosol)
   Genes: lil:LA_2886 or lil:LA_1223 or lil:LA_2115

11. Cdp-Diacylglycerol:L-Serine 3-Phosphatidyltransferase, EC 2.7.8.8
   L-Serine + CDP-diacylglycerol <=> ps_BS + CMP + H+  (cytosol)
   Genes: lil:LA_1451

12. Tryptophan Synthase, EC 4.2.1.20
   L-Serine + Indoleglycerol phosphate <=> H2O + L-Tryptophan + Glyceraldehyde3-phosphate  (cytosol)
   Genes: lil:LA_3288 or lil:LA_3289

13. 3Php Transaminase, EC 2.6.1.52
   2-Oxoglutarate + phosphoserine <=> 3-Phosphonooxypyruvate + L-Glutamate  (cytosol)
   Genes: lil:LA_0366

14. Phosphoglycerate Dehydrogenase, EC 1.1.1.95
   NAD + 3-Phosphoglycerate <=> NADH + H+ + 3-Phosphonooxypyruvate  (cytosol)
   Genes: lil:LA_1629 or lic:LIC_11992 or fat:DVK85_06060

15. ATP:L-homoserine O-phosphotransferase, EC 2.7.1.39
   ATP + L-Homoserine => ADP + H+ + O-Phospho-L-homoserine  (cytosol)
   Genes: lic:LIC_11786

16. O-Phospho-L-homoserine phospho-lyase (adding water), EC 4.2.3.1, 4.2.99.2
   O-Phospho-L-homoserine + H2O => L-Threonine + Phosphate  (cytosol)
   Genes: lil:LA_3747 or camp:CFT03427_1061

17. Creatine amidinohydrolase, EC 3.5.3.3
   Creatine + H2O => Urea + Sarcosine  (cytosol)
   Genes: djj:COP05_06865

18. choline,reduced-ferredoxin:oxygen oxidoreductase, EC 1.14.15.7
   Choline + O2 + 2 H+ + 2 Reducedferredoxin <=> Betaine aldehyde + 2 H2O + 2 Oxidizedferredoxin  (cytosol)
   Genes: lie:LIF_A0904

19. R09800, EC 3.5.4.44
   Ectoine + H2O <=> (2S)-2-acetamido-4-aminobutanoate  (cytosol)
   Genes: htq:FRZ44_08400

Genes: cthe:Chro_2389, grs:C7S20_17155, lic:LIC_10571, lil:LA_1409, lil:LA_0693, lil:LA_3747, camp:CFT03427_1061, lil:LA_2145, lil:LA_0366, lil:LA_1629, lic:LIC_11992, fat:DVK85_06060, lic:LIC_10309, lil:LA_1451, lic:LIC_10311, lil:LA_2886, lil:LA_1223, lil:LA_2115, lic:LIC_11786, lil:LB_355, kci:CKCE_0405, djj:COP05_06865, lil:LA_3288, lil:LA_3289, lie:LIF_A0904, htq:FRZ44_08400